filtered-Reactions.tbl (DriesClose/Validation-PaRMMoSaHN): 5-methylbenzimidazolyl adenosylcobamide biosynthesis from adenosylcobinamide-GDP
Organism: an organism or community that the file does not name
4 reactions and 2 genes.

- Nicotinate ribonucleotide + Dimethylbenzimidazole ⇌ H+ + Niacin + alpha-Ribazole 5'-phosphate in the cytosol. Nicotinate-nucleotide:dimethylbenzimidazole phospho-D-ribosyltransferase (EC 2.4.2.21), encoded by NOEMGP_03145.
- alpha-Ribazole + Adenosylcobinamide-GDP ⇌ H+ + GMP + Calomide in the cytosol. Adenosylcobalamin 5'-phosphate synthase (EC 2.7.8.26), encoded by NOEMGP_03135.
- Nicotinate ribonucleotide + 5-hydroxybenzimidazole → H+ + Niacin + N1-(5-Phospho-alpha-D-ribosyl)-5-hydroxybenzimidazole in the cytosol. Nicotinate-nucleotide 5-hydroxybenzimidazole phosphoribosyltransferase (EC 2.4.2.21), encoded by NOEMGP_03145.
- Adenosylcobinamide-GDP + N1-(5-Phospho-alpha-D-ribosyl)-5-hydroxybenzimidazole → H+ + GMP + Coalpha-[alpha-(5-hydroxybenzimidazolyl)]-Cobeta-adenosylcobamide 5'-phosphate in the cytosol. adenosylcobinamide-GDP ribazoletransferase (EC 2.7.8.26), encoded by NOEMGP_03135.

Genes: NOEMGP_03145, NOEMGP_03135